One subsystem of AGORA2 Salmonella enterica subsp enterica serovar Newport str CVM 21550, a genome-scale metabolic model of Salmonella enterica subsp enterica serovar Newport str CVM 21550, version 2.01: 48 reactions and 43 genes.

- Aldophosphamide + H+ + NADH <=> Alcophosphamide + NAD+ in the cytosol. alcophosphamide:NAD+ oxidoreductase, encoded by SEEN550_RS10535 or SEEN550_RS20670 or SEEN550_RS11530 or WP_000864924.1.
- H2O + NAD+ + o-Formylbenzoic acid <=> 2 H+ + NADH + Phthalate in the cytosol. 2-carboxybenzaldehyde dehydrogenase, encoded by SEEN550_RS25745 or WP_000799940.1 or WP_001289141.1.
- 2-Hydroxy-6-oxo-6-(2-carboxyphenyl)-hexa-2,4-dienoate + H2O <=> H+ + 2-Oxopent-4-enoate + Phthalate in the cytosol. 2-Hydroxy-6-oxo-6-(2-carboxyphenyl)-hexa-2,4-dienoate hydrolase, encoded by SEEN550_RS08940 or WP_001098927.1.
- 2-Hydroxy-6-oxo-(2-aminophenyl)-hexa-2,4-dienoate + H2O <=> anthranilate + H+ + 2-Oxopent-4-enoate in the cytosol. 2-Hydroxy-6-oxo-(2-aminophenyl)-hexa-2,4-dienoate benzoylhydrolase, encoded by SEEN550_RS08940 or WP_001098927.1.
- 2-Hydroxy-6-oxo-octa-2,4-dienoate + H2O <=> H+ + 2-Oxopent-4-enoate + Propionate in the cytosol. 2-Hydroxy-6-oxo-octa-2,4-dienoate acylhydrolase, encoded by SEEN550_RS08940 or WP_001098927.1.
- H+ + 2,3,5-Trichloro-cis,cis-muconate <=> Hydrochloric Acid + 2,5-Dichloro-carboxymethylenebut-2-en-4-olide in the cytosol. 2-chloro-2,5-dihydro-5-oxofuran-2-acetate lyase, encoded by WP_001129708.1.
- 3-Chloro-cis,cis-muconate + H+ <=> Hydrochloric Acid + 4-Carboxymethylenebut-2-en-4-olide in the cytosol. 3-Chloro-cis,cis-muconate cycloisomerisation, encoded by WP_001129708.1.
- Hydrochloric Acid + trans-2-Chlorodienelactone <=> 2,5-Dichloro-cis,cis-muconate + H+ in the cytosol. 2,5-Dichloro-cis,cis-muconate synthase, encoded by WP_001129708.1.
- Dichloromethane + H2O <=> 2 Hydrochloric Acid + formaldehyde in the cytosol. Dichloromethane chloride-lyase (chloride-hydrolysing), encoded by WP_000281718.1 or SEEN550_RS02835 or SEEN550_RS23680.
- formaldehyde + Mycothiol + NAD+ <=> H+ + NADH + S-Formylmycothiol in the cytosol. formaldehyde:NAD+ oxidoreductase (mycothiol-formylating), encoded by WP_001289141.1 or SEEN550_RS25745 or WP_000799940.1.
- Cyclohexylamine + H2O + O2 => Cyclohexanone + Hydrogen peroxide + Ammonium in the cytosol. Cyclohexylamine:oxygen oxidoreductase (deaminating), encoded by SEEN550_RS05635 or WP_000989165.1.
- 6-Oxohexanoate + H+ <=> Cyclohexan-1,2-dione + H2O in the cytosol. cyclohexane-1,2-dione acylhydrolase (decyclizing), encoded by SEEN550_RS08135.
- Cyanohydrin <=> hydrogen cyanide + Ketone in the cytosol. Cyanohydrin benzaldehyde-lyase, encoded by WP_001186147.1.
- cis-2-Chlorodienelactone <=> trans-2-Chlorodienelactone in the cytosol. cis-2-Chloro-4-carboxymethylenebut-2-en-1,4-olide cis-trans-isomerase, encoded by WP_000781183.1 or SEEN550_RS08140.
- cis-3-Chloro-2-propene-1-ol + NAD+ <=> cis-3-Chloroallyl aldehyde + H+ + NADH in the cytosol. cis-3-Chloro-2-propene-1-ol:NAD+ oxidoreductase, encoded by WP_000864924.1 or SEEN550_RS20670 or SEEN550_RS10535 or SEEN550_RS11530.
- Cephalosporin C + H2O <=> Acetate + Deacetylcephalosporin C + H+ in the cytosol. Cephalosporin-C acetylhdrolase, encoded by WP_000213959.1.
- 3,4-Dichloroaniline + Malonyl-CoA <=> N-(3,4-Dichlorophenyl)-malonamate + CoA in the cytosol. Malonyl-CoA:3,4-dichloroaniline N-malonyltransferase, encoded by SEEN550_RS11445 or WP_000200329.1.
- 5,6-Dihydro-5-fluorouracil + H2O <=> alpha-Fluoro-beta-ureidopropionic acid + H+ in the cytosol. 5,6-dihydro-5-fluorouracil amidohydrolase, encoded by SEEN550_RS00040 or SEEN550_RS06585 or SEEN550_RS00025.
- 5-Deoxy-5-fluorocytidine + H2O + H+ <=> 5-Deoxy-5-fluorouridine + Ammonium in the cytosol. 5-deoxy-5-fluorocytidine aminohydrolase, encoded by SEEN550_RS17140.
- 2,5-Dioxopiperazine + H2O <=> Glycylglycine in the cytosol. 2,5-Dioxopiperazine amidohydrolase, encoded by WP_000833182.1.
- H2O + N-Formimino-L-aspartate <=> N-Formyl-L-aspartate + Ammonium in the cytosol. N-Formimino-L-aspartate iminohydrolase, encoded by SEEN550_RS17220.
- 5-Fluorodeoxyuridine + ATP <=> 5-Fluorodeoxyuridine monophosphate + ADP in the cytosol. ATP:5-fluorodeoxyuridine 5-phosphotransferase, encoded by WP_001173663.1.
- 2-Fluoro-cis,cis-muconate + H+ <=> 5-Fluoromuconolactone in the cytosol. 5-fluoromuconolactone lyase (decyclizing), encoded by WP_001129708.1.
- 5-Fluorouridine + ATP <=> 5-Fluorouridine monophosphate + ADP in the cytosol. ATP:5-fluorouridine 5-phosphotransferase, encoded by SEEN550_RS04110 or WP_001670246.1.
- 5-Fluorouracil + H+ + 5-Phospho-alpha-D-ribose 1-diphosphate <=> 5-Fluorouridine monophosphate + Diphosphate in the cytosol. 5-fluorouridine monophosphate:diphosphate phospho-alpha-D-ribosyl-transferase, encoded by WP_000334205.1 or SEEN550_RS07200.
- ATP + Guanidinoethyl methyl phosphate <=> ADP + H+ + N-Phosphoguanidinoethyl methyl phosphate in the cytosol. ATP:guanidinoethyyl-methyl-phosphate phosphotransferase, encoded by SEEN550_RS06450 or WP_000529555.1.
- Chloral Hydrate + H+ + NADH => Trichloroethanol + H2O + NAD+ in the cytosol. Trichloroethanol:NAD+ Oxidoreductase (EC 1.1.1.1), encoded by SEEN550_RS11530 or SEEN550_RS20670 or SEEN550_RS10535 or WP_000864924.1. KEGG R07105.
- 2-Hydroxy-4-hydroxymethyl-benzaldehyde + H2O + NAD+ <=> 4-Hydroxymethylsalicylate + 2 H+ + NADH in the cytosol. 4-Hydroxymethylsalicylaldehyde: NAD+ Oxidoreductase, encoded by WP_001289141.1 or SEEN550_RS25745 or WP_000799940.1.
- 1-Hydroxy-2-naphthaldehyde + H2O + NAD+ <=> 1-Hydroxy-2-naphthoate + 2 H+ + NADH in the cytosol. 1-Hydroxy-2-naphthaldehyde: NAD+ Oxidoreductase, encoded by WP_001289141.1 or WP_000799940.1 or SEEN550_RS25745.
- 6-Oxo-2-hydroxycyclohexane-1-carboxyl-CoA + H2O <=> 3-Hydroxypimelyl-CoA + H+ in the cytosol. 2-hydroxy-6-oxocyclohexane-1-carbonyl-CoA hydrolase (decyclizing), encoded by SEEN550_RS08045 or WP_000425488.1.
- 6-Ketoxycyclohex-1-ene-1-carboxyl-CoA + 2 H2O <=> 3-Hydroxypimelyl-CoA + H+ in the cytosol. 6-oxocyclohex-1-ene-1-carbonyl-CoA hydrolase (decyclizing), encoded by WP_001098927.1 or SEEN550_RS08940.
- 4-Hydroxy-5-phenyltetrahydro-1,3-oxazin-2-one + NAD+ <=> 5-Phenyl-1,3-oxazinane-2,4-dione + H+ + NADH in the cytosol. 4-hydroxy-5-phenyltetrahydro-1,3-oxazin-2-one:NAD+ oxidoreductase, encoded by WP_000864924.1 or SEEN550_RS20670 or SEEN550_RS10535 or SEEN550_RS11530.
- 3-Isopropylbut-3-enoyl-CoA + H2O <=> 3-Isopropylbut-3-enoic acid + CoA + 2 H+ in the cytosol. 3-Isopropylbut-3-enoyl-CoA thioesterase, encoded by WP_000425488.1 or SEEN550_RS08045.
- 4-Isopropenyl-2-ketocyclohexane-1-carboxyl-CoA + H2O <=> 3-Isopropenylpimelyl-CoA + H+ in the cytosol. 4-Isopropenyl-2-oxy-cyclohexanecarboxyl-CoA Hydrolase, encoded by WP_001098927.1 or SEEN550_RS08940.
- 2-Oxocyclohexane-1-carbonyl-CoA + H2O <=> 2 H+ + Pimeloyl-CoA in the cytosol. 2-Ketocyclohexane-1-carboxyl-CoA Hydrolase, encoded by SEEN550_RS08045 or WP_000425488.1.
- ATP + Deoxy-5-methylcytidylate <=> 5-Methyldeoxycytidine diphosphate + ADP in the cytosol. ATP:5-methyldeoxycytidine-5-phosphate phosphotransferase, encoded by WP_000224567.1.
- H2O + 2-Hydroxy-3-methylbenzaldehyde + NAD+ <=> 3-Methylsalicylate + 2 H+ + NADH in the cytosol. 3-Methylsalicylaldehyde: NAD+ Oxidoreductase, encoded by WP_000799940.1 or SEEN550_RS25745 or WP_001289141.1.
- 1-Naphthaldehyde + H2O + NAD+ <=> alpha-Naphthoic acid + 2 H+ + NADH in the cytosol. 1-Naphthaldehyde: NAD+ Oxidoreductase, encoded by WP_000799940.1 or SEEN550_RS25745 or WP_001289141.1.
- 2-Naphthaldehyde + H2O + NAD+ <=> beta-Naphthoic acid + 2 H+ + NADH in the cytosol. 2-Naphthaldehyde: NAD+ Oxidoreductase, encoded by WP_001289141.1 or SEEN550_RS25745 or WP_000799940.1.
- 6-Oxo-2-hydroxy-7-(4-chlorophenyl)-3,8,8-trichloroocta-2E,4E,7E- trienoate + H2O <=> 2-(4-Chlorophenyl)-3,3-dichloropropenoate + H+ + 2-Hydroxy-3-chloropenta-2,4-dienoate in the cytosol. 6-Oxo-2-hydroxy-7-(4-chlorophenyl)-3,8,8-trichloroocta-2E,4E,7E-trienoate hydrolase, encoded by SEEN550_RS08940 or WP_001098927.1.
- H2O + Penicillin <=> H+ + Penicilloic acid in the cytosol. Penicillin hydrolase, encoded by SEEN550_RS00040 or SEEN550_RS00025 or SEEN550_RS06585.
- H2O + Penicillin G => Benzylpenicilloic acid + H+ in the cytosol. Penicillin G Hydrolase, encoded by SEEN550_RS00040 or SEEN550_RS06585 or SEEN550_RS00025.
- H2O + Paraoxon <=> 4-nitrophenolate + Diethylphosphoric acid + H+ in the cytosol. Paraoxon Hydrolase, encoded by SEEN550_RS17715 or WP_001530701.1.
- H2O + Parathion <=> 4-nitrophenolate + Diethylthiophosphoric acid + H+ in the cytosol. Parathion Hydrolase, encoded by WP_001530701.1 or SEEN550_RS17715.
- 2-Phenyl-1,3-propanediol monocarbamate + NAD+ <=> 3-Carbamoyl-2-phenylpropionaldehyde + H+ + NADH in the cytosol. 2-phenyl-1,3-propanediol monocarbamate:NAD+ oxidoreductase, encoded by SEEN550_RS11530 or SEEN550_RS10535 or SEEN550_RS20670 or WP_000864924.1.
- NAD+ + trans-3-Chloro-2-propene-1-ol <=> H+ + NADH + trans-3-Chloroallyl aldehyde in the cytosol. trans-3-Chloro-2-propene-1-ol:NAD+ oxidoreductase, encoded by SEEN550_RS11530 or SEEN550_RS20670 or SEEN550_RS10535 or WP_000864924.1.
- 6-Thioinosine 5-monophosphate + H2O + NAD+ <=> 6-Thioxanthine 5-monophosphate + H+ + NADH in the cytosol. 6-thioinosine 5-monophosphate:NAD+ oxidoreductase, encoded by WP_000944174.1.
- ATP + Viomycin <=> ADP + H+ + O-Phosphoviomycin in the cytosol. ATP:viomycin O-phosphotransferase, encoded by SEEN550_RS21955 or WP_000002900.1.

Subsystem: Xenobiotics metabolism